Lreu_LR13 (Lactobacillus_reuteri_MM41A_GEM): Butanoate metabolism
Organism: Limosilactobacillus reuteri
3 reactions and 1 gene.
The model file names no subsystems; reactions are grouped by the subsystem or pathway that their identifiers have in BiGG, VMH, KEGG or MetaCyc, so a group may be only a fragment of its pathway.

1. (R,R)-butanediol dehydrogenase, EC 1.1.1.4
   (R,R)-2,3-Butanediol + NAD+ <=> R Acetoin + H+ + NADH  (cytosol)
   Genes: DKZ24_01215

2. Acetoin dehydrogenase, EC 1.1.1.303
   R Acetoin + NAD+ <=> Diacetyl + H+ + NADH  (cytosol)
   Genes: DKZ24_01215

3. HCO3 equilibration reaction, EC 4.2.1.1
   CO2 + H2O <=> H+ + Bicarbonate  (cytosol)